Glutathione metabolism in Streptococcus pneumoniae GA56113
Subsystem of AGORA2 Streptococcus pneumoniae GA56113, a genome-scale metabolic model of Streptococcus pneumoniae GA56113, version 2.01. It holds 5 reactions and 3 genes.

1. Alanyl Aminopeptidase (Cys-Gly), EC 3.4.11.1, 3.4.11.2, 3.4.11.23, 3.4.13.-, 3.4.13.18
   L-cysteinylglycine + H2O => L-cysteine + Glycine  (cytosol)
   Genes: CN22_RS08720 or CN22_RS04520
   Rhea 28786; KEGG R00899; MetaNetX MNXR95828

2. Gamma-Glutamylcysteine Synthetase, EC 6.3.2.2
   ATP + L-cysteine + L-glutamate => ADP + gamma-L-Glutamyl-L-cysteine + H+ + phosphate  (cytosol)
   Rhea 13288; KEGG R00894; MetaNetX MNXR100074

3. Glutathione Synthetase, EC 6.3.2.3
   ATP + gamma-L-Glutamyl-L-cysteine + Glycine => ADP + Reduced glutathione + H+ + phosphate  (cytosol)
   Rhea 13560; KEGG R00497; MetaNetX MNXR100450

4. glutathione disulfide reductase, EC 1.8.1.7
   2 Reduced glutathione + NADP+ <=> Oxidized glutathione + H+ + NADPH  (cytosol)
   Genes: CN22_RS07210
   MetaNetX MNXR2826

5. Gamma-glutamyltransferase, EC 2.3.2.2
   L-cysteinylglycine + L-glutamate => Reduced glutathione + H2O  (cytosol)
   MetaNetX MNXR31648